# Cardiolipin Biosynthesis CL(i-12:0/a-17:0/18:2(9Z,11Z)/i-19:0)[rac] (SMP0366991)

Organism: Homo sapiens
Category: Metabolite Pathway / Metabolic

## Reactions among these elements
1. Dihydroxyacetone phosphate + NADH => Glycerol 3-phosphate + NAD; catalysed by Glycerol-3-phosphate dehydrogenase [NAD(+)], cytoplasmic (GPD1)
2. Isododecanoyl-CoA + Glycerol 3-phosphate => Coenzyme A + LysoPA(i-12:0/0:0); catalysed by Glycerol-3-phosphate acyltransferase (GPAM)
3. LysoPA(i-12:0/0:0) + Anteisoheptadecanoyl-CoA => PA(i-12:0/a-17:0) + Coenzyme A; catalysed by 1-Acyl-sn-glycerol-3-phosphate acyltransferase epsilon (AGPAT5)
4. Cytidine triphosphate + PA(i-12:0/a-17:0) => Pyrophosphate + CDP-DG(i-12:0/a-17:0); catalysed by Phosphatidate cytidylyltransferase 2 (CDS2)
5. CDP-DG(i-12:0/a-17:0) + Glycerol 3-phosphate => PGP(i-12:0/a-17:0) + Cytidine monophosphate; catalysed by CDP-diacylglycerol--glycerol-3-phosphate 3-phosphatidyltransferase, mitochondrial (PGS1)

## Proteins
Glycerol-3-phosphate dehydrogenase [NAD(+)], cytoplasmic (GPD1, P21695); 1-Acyl-sn-glycerol-3-phosphate acyltransferase epsilon (AGPAT5, Q9NUQ2); Phosphatidate cytidylyltransferase 2 (CDS2, O95674); CDP-diacylglycerol--glycerol-3-phosphate 3-phosphatidyltransferase, mitochondrial (PGS1, Q32NB8); Phosphatidylglycerophosphatase and protein-tyrosine phosphatase 1 (PTPMT1, Q8WUK0); Cardiolipin synthase (CRLS1, Q9UJA2); Glycerol-3-phosphate acyltransferase

## Genes in the diagram
GPAM

## Metabolites
Anteisoheptadecanoyl-CoA; CDP-DG(18:2(9Z,11Z)/i-19:0); CDP-DG(i-12:0/a-17:0); Coenzyme A; Cytidine monophosphate; Cytidine triphosphate; Dihydroxyacetone phosphate; Glycerol 3-phosphate; Hydrogen Ion; Isododecanoyl-CoA; LysoPA(i-12:0/0:0); NAD; NADH; PA(i-12:0/a-17:0); PG(16:0/16:0); PGP(i-12:0/a-17:0); Phosphate; Pyrophosphate; Water

## Description
Cardiolipin (CL) is an important component of the inner mitochondrial membrane where it constitutes about 20% of the total lipid composition. It is essential for the optimal function of numerous enzymes that are involved in mitochondrial energy metabolism (Wikipedia). Cardiolipin biosynthesis occurs mainly in the mitochondria, but there also exists an alternative synthesis route for CDP-diacylglycerol that takes place in the endoplasmic reticulum. This second route may supplement this pathway. All membrane-localized enzymes are coloured dark green in the image. First, dihydroxyacetone phosphate (or glycerone phosphate) from glycolysis is used by the cytosolic enzyme glycerol-3-phosphate dehydrogenase [NAD(+)] to synthesize sn-glycerol 3-phosphate. Second, the mitochondrial outer membrane enzyme glycerol-3-phosphate acyltransferase esterifies an acyl-group to the sn-1 position of sn-glycerol 3-phosphate to form 1-acyl-sn-glycerol 3-phosphate (lysophosphatidic acid or LPA). Third, the enzyme 1-acyl-sn-glycerol-3-phosphate acyltransferase converts LPA into phosphatidic acid (PA or 1,2-diacyl-sn-glycerol 3-phosphate) by esterifying an acyl-group to the sn-2 position of the glycerol backbone. PA is then transferred to the inner mitochondrial membrane to continue cardiolipin synthesis. Fourth, magnesium-dependent phosphatidate cytidylyltransferase catalyzes the conversion of PA into CDP-diacylglycerol. Fifth, CDP-diacylglycerol--glycerol-3-phosphate 3-phosphatidyltransferase synthesizes phosphatidylglycerophosphate (PGP). Sixth, phosphatidylglycerophosphatase and protein-tyrosine phosphatase dephosphorylates PGP to form phosphatidylglycerol (PG). Last, cardiolipin synthase catalyzes the synthesis of cardiolipin by transferring a phosphatidyl group from a second CDP-diacylglycerol to PG. It requires a divalent metal cation cofactor.

## References
PMID 16678169, PMID 21173190, PMID 22409430, PMID 16460752, PMID 24549054, PMID 7772607, PMID 14702039, PMID 17974005